Bacterial secretion system - Lysobacter enzymogenes C3
KEGG pathway lez03070
Organism: Lysobacter enzymogenes C3 (Prokaryotes > Bacteria > other Gammaproteobacteria > Lysobacter)
Derived from the reference map by orthology, which does not show that the pathway is active here.
Class: Environmental Information Processing > Membrane transport

Gram-negative bacteria secrete a wide range of proteins whose functions include biogenesis of organelles, such as pilli and flagella, nutrient acquisition, virulence, and efflux of drugs and other toxins. Six distinct secretion systems have been shown to mediate protein export through the inner and outer membranes of Gram-negative bacteria. These pathways are highly conserved throughout the Gram-negative bacterial species. In Gram-positive bacteria, secreted proteins are commonly translocated across the single membrane by the Sec pathway or the two-arginine (Tat) pathway.

[Genes]
GLE_0807: protein TolC [K12340]
sctJ (GLE_5108): type III secretion apparatus lipoprotein [K03222]
epaP (GLE_5120): type III secretion apparatus protein [K03226]
GLE_5121: type III secretion family protein [K03227]
epaR (GLE_5122): type III secretion apparatus protein [K03228]
GLE_5123: type III secretion protein, flhB like [K03229]
sctV (GLE_5112): type III secretion protein [K03230]
sctN (GLE_5105): ATPase FliI/YscN family [K03224; EC 7.4.2.8]
epaO (GLE_5119): type III secretion apparatus protein [K03225]
sctL (GLE_5106): type III secretion apparatus protein [K03223]
gspD (GLE_4172): general secretion pathway protein D [K02453]
gspF (GLE_4181): general secretion pathway protein F [K02455]
xpsG (GLE_3483): general secretion pathway protein G [K02456]
gspG (GLE_4180): general secretion pathway protein G [K02456]
gspH (GLE_4179): general secretion pathway protein H [K02457]
GLE_4178: general secretion pathway protein I [K02458]
GLE_4177: general secretion pathway protein J [K02459]
gspK (GLE_4176): general secretion pathway protein K [K02460]
gspL (GLE_4175): fimbrial assembly protein [K02461]
GLE_4174: general secretion pathway protein M [K02462]
gspE (GLE_4183): general secretory pathway protein E [K02454; EC 7.4.2.8]
secD (GLE_3513): protein-export membrane protein SecD [K03072]
secF (GLE_3512): protein-export membrane protein SecF [K03074]
secE (GLE_3803): preprotein translocase, SecE subunit [K03073]
secG (GLE_2158): preprotein translocase, SecG subunit [K03075]
secY (GLE_3770): preprotein translocase, SecY subunit [K03076]
yajC (GLE_3514): preprotein translocase, YajC subunit [K03210]
oxaA (GLE_5343): inner membrane protein OxaA [K03217]
secA (GLE_4122): preprotein translocase, SecA subunit [K03070; EC 7.4.2.8]
ftsY (GLE_3534): signal recognition particle-docking protein FtsY [K03110]
secB (GLE_5031): protein-export chaperone SecB [K03071]
ffh (GLE_3257): signal recognition particle protein [K03106; EC 3.6.5.4]
tatA (GLE_0122): twin arginine-targeting protein translocase, TatA/E family [K03116]
tatB (GLE_0123): twin arginine-targeting protein translocase TatB [K03117]
tatC (GLE_0124): twin arginine-targeting protein translocase TatC [K03118]
virB1 (GLE_2818): VirB1 protein [K03194]
virB2 (GLE_2817): VirB2 protein [K03197]
virB3 (GLE_2816): VirB3 protein [K03198]
virB9 (GLE_2821): VirB9 protein [K03204]
GLE_1543: TrbL/VirB6 plasmid conjugal transfer protein [K03201]
traH (GLE_2059): traH protein [K03201]
virB6 (GLE_2812): VirB6 protein [K03201]
virB6 (GLE_0048): VirB6 protein [K03201]
virB8 (GLE_2822): VirB8 protein [K03203]
virB10 (GLE_2820): VirB10 protein [K03195]
virB4 (GLE_2815): virB4 protein [K03199; EC 7.4.2.8]
virB11 (GLE_2819): VirB11 protein [K03196; EC 7.4.2.8]
virD4 (GLE_2798): VirD4 protein [K03205; EC 7.4.2.8]
GLE_2581: type VI secretion system Vgr family protein [K11904]
GLE_3331: type VI secretion system Vgr family protein [K11904]
GLE_0436: type VI secretion system Vgr family protein [K11904]
GLE_0442: type VI secretion system Vgr family protein [K11904]
GLE_0455: type VI secretion system Vgr family protein [K11904]
GLE_2574: hypothetical protein [K11903]
GLE_0449: hypothetical protein [K11903]
GLE_0445: type VI secretion lipoprotein, VC_A0113 family [K11906]
icmF (GLE_2586): type VI secretion protein IcmF [K11891]
icmF (GLE_0431): type VI secretion protein IcmF [K11891]
GLE_2585: type VI secretion system OmpA/MotB family protein [K11892]
GLE_0443: type IV / VI secretion system protein, DotU family [K11892]
clpV (GLE_2579): ClpV1 family type VI secretion ATPase [K11907]
clpV (GLE_0454): ClpV1 family type VI secretion ATPase [K11907]
GLE_3449: protein kinase domain [K11912; EC 2.7.11.1]

[Compounds on the reference map, across all species]
ATP
